Cardiolipin Biosynthesis CL(14:1(11Z)/15:1(11Z)/15:1(9Z)/24:1(9Z)) (SMP0008970, PW009828)

Organism: Saccharomyces cerevisiae
Category: Metabolite Pathway / Metabolic

Summary
The biosynthesis of cardiolipin (CL) begins in the endoplasmic reticulum. Glycerone phosphate interacts with an NADPH resulting in the release of NADP and glycerol 3-phosphate. Glycerol 3-phosphate reacts with glycerol-3-phosphate O-acyltransferase resulting in the release of 1-acyl-sn-glycerol 3-phosphate (lysophosphatidic acid or LysoPA). The resulting compound reacts with an acyl-CoA via lysophosphatidate acyltransferase, resulting in the release of a phosphatidic acid (PA or 1,2-diacyl-sn-glycerol 3-phosphate). Phosphatidic acid is transported to the mitochondrial outer membrane. Once in, it gets transported into the mitochondrial inner membrane. The phosphatidic acid reacts with cytidine triphosphate through a phosphatidate cytidyltransferase resulting in the release of a CDP-diacylglycerol (CDP-DG). The resulting compound reacts with a glycerol 3-phosphate through a CDP-diacylglycerol-glycerol-3-phosphate 3-phosphatidyltransferase resulting in the release of cytidine monophosphate and phosphatidylglycerophosphate (PGP). PGP reacts with phosphatidylglycerophosphatase GEP4 resulting in the release of phosphatidylglycerol (PG). PG reacts with a CDP-DG through a cardiolipin synthase resulting in the release of CL and cytidine monophosphate. Cardiolipin remodelling begins with the removal of an acyl chain to form 1-monolysocardiolipin (1-MLCL) via the lipase Cld1p. This is followed by the enzyme Taz1p transferring an acyl chain from a phospholipid (e.g. phosphatidylcholine) to reform cardiolipin.

Reactions and transport
1. Hydrogen Ion + Glycerone phosphate + NADPH => NADP + Glycerol 3-phosphate
2. (2E)-Hexadecenoyl-CoA + Glycerol 3-phosphate => Coenzyme A + 1-palmitoylglycerol 3-phosphate; catalysed by Glycerol-3-phosphate O-acyltransferase (GPT2, SCT1)
3. Palmityl-CoA + 1-palmitoylglycerol 3-phosphate => Coenzyme A + PA(14:1(11Z)/15:1(11Z)); catalysed by oleoyl-CoA: lysophosphatidate acyltransferase (LOA1, ALE1, TGL4, SLC1, TGL5)
4. Transport: PA(14:1(11Z)/15:1(11Z)) [Mitochondrial Outer Membrane] => PA(14:1(11Z)/15:1(11Z)) [Inner Membrane]; transporter: Ups1/Mdm35p heterodimer (UPS1, MDM35)
5. Transport: PA(14:1(11Z)/15:1(11Z)) [Endoplasmic Reticulum] => PA(14:1(11Z)/15:1(11Z)) [Mitochondrial Outer Membrane]; transporter: ERMES COMPLEX (MMM1, MDM12, MDM10, MDM34)
6. PA(14:1(11Z)/15:1(11Z)) + Cytidine triphosphate + Hydrogen Ion => CDP-DG(14:1(11Z)/15:1(11Z)) + Pyrophosphate; catalysed by Phosphatidate cytidylyltransferase (CDS1, TAM41); EC 2.7.7.41
7. CDP-DG(14:1(11Z)/15:1(11Z)) + Glycerol 3-phosphate => Cytidine monophosphate + PGP(16:0/16:0) + Hydrogen Ion; catalysed by CDP-diacylglycerol--glycerol-3-phosphate 3-phosphatidyltransferase (PGS1); EC 2.7.8.5
8. Water + PGP(16:0/16:0) => PG(16:0/16:0) + Phosphate; catalysed by Phosphatidylglycerophosphatase GEP4, mitochondrial (GEP4); EC 3.1.3.27
9. PG(16:0/16:0) + CDP-DG(15:1(9Z)/24:1(9Z)) => Cytidine monophosphate + Hydrogen Ion + CL(14:1(11Z)/15:1(11Z)/15:1(9Z)/24:1(9Z)); catalysed by Cardiolipin synthase (CMP-forming) (CRD1); EC 2.7.8.41
10. CL(14:1(11Z)/15:1(11Z)/15:1(9Z)/24:1(9Z)) => CL(14:1(11Z)/15:1(11Z)/15:1(9Z)/24:1(9Z)) (the change is not specified)
11. CL(14:1(11Z)/15:1(11Z)/15:1(9Z)/24:1(9Z)) => 1-MLCL(0:0/16:0/16:0/16:0); catalysed by lipase Cldp1 (CENPK1137D_3078)
12. 1-MLCL(0:0/16:0/16:0/16:0) => 2-MLCL(16:0/16:0/16:0/0:0)
13. 2-MLCL(16:0/16:0/16:0/0:0) => 2-MLCL(16:0/16:0/16:0/0:0) (the change is not specified)
14. 2-MLCL(16:0/16:0/16:0/0:0) => CL(14:1(11Z)/15:1(11Z)/15:1(9Z)/24:1(9Z)); catalysed by transacylase Taz1p (CENPK1137D_1833)

Proteins
Glycerol-3-phosphate O-acyltransferase 2 (GPT2, P36148); Glycerol-3-phosphate O-acyltransferase 1 (SCT1, P32784); acyl-CoA:lyso-phospholipid acyltransferase (ALE1, Q08548); Probable 1-acyl-sn-glycerol-3-phosphate acyltransferase (SLC1, P33333); Lipase 4 (TGL4, P36165); Lysophosphatidic acid:oleoyl-CoA acyltransferase 1 (LOA1, Q06508); Lipase 5 (TGL5, Q12043); CDP-diacylglycerol--glycerol-3-phosphate 3-phosphatidyltransferase (PGS1, P25578); Phosphatidate cytidylyltransferase, mitochondrial (TAM41, P53230); Phosphatidylglycerophosphatase GEP4, mitochondrial (GEP4, P38812); Protein UPS1, mitochondrial (UPS1, Q05776); Mitochondrial distribution and morphology protein 34 (MDM34, P53083); Phosphatidate cytidylyltransferase (CDS1, P38221); Mitochondrial distribution and morphology protein 35 (MDM35, O60200); Maintenance of mitochondrial morphology protein 1 (MMM1, P41800); Mitochondrial distribution and morphology protein 10 (MDM10, P18409); Mitochondrial distribution and morphology protein 12 (MDM12, Q92328); Cardiolipin synthase (CMP-forming) (CRD1, Q07560); lipase Cldp1 (CENPK1137D_3078, N1P9W4); transacylase Taz1p (CENPK1137D_1833, N1NWI7)

Metabolites
(2E)-Hexadecenoyl-CoA; 1-MLCL(0:0/16:0/16:0/16:0); 1-palmitoylglycerol 3-phosphate; 2-MLCL(16:0/16:0/16:0/0:0); CDP-DG(14:1(11Z)/15:1(11Z)); CDP-DG(15:1(9Z)/24:1(9Z)); CL(14:1(11Z)/15:1(11Z)/15:1(9Z)/24:1(9Z)); Coenzyme A; Cytidine monophosphate; Cytidine triphosphate; Glycerol 3-phosphate; Glycerone phosphate; Hydrogen Ion; NADP; NADPH; PA(14:1(11Z)/15:1(11Z)); PG(16:0/16:0); PGP(16:0/16:0); Palmityl-CoA; Phosphate; Pyrophosphate; Water

References
PMID 8196651, PMID 7961476, PMID 15210723, PMID 7476212, PMID 8789261, PMID 9169874, PMID 11544256, PMID 8196765, PMID 24374639, PMID 7608137, PMID 1332308, PMID 8972579, PMID 8203164